Lipopolysaccharide Biosynthesis Recycling in Escherichia coli
Subsystem of Escherichia coli (SysBioChalmers/MESBcourse), a genome-scale metabolic model of Escherichia coli. It holds 8 reactions and 9 genes.

1. galactosyltransferase II LPS R1 core synthesis
   R1 galactosyl glucosyl glucosyl glucosyl inner core oligosaccharide lipid A + UDPgalactose -> core oligosaccharide lipid A + H+ + UDP  (cytoplasm)
   Genes: ECBD_0102

2. galactosyltransferase II LPS R1 core synthesis
   R1 galactosyl glucosyl glucosyl glucosyl inner core oligosaccharide lipid A with laurate + UDPgalactose -> core oligosaccharide lipid A with laurate + H+ + UDP  (cytoplasm)
   Genes: ECBD_0102

3. glucosyltransferase I LPS R1 core synthesis
   R1 glucosyl inner core oligosaccharide lipid A + UDPglucose -> R1 glucosyl glucosyl inner core oligosaccharide lipid A + H+ + UDP  (cytoplasm)
   Genes: ECBD_0103

4. glucosyltransferase I LPS R1 core synthesis
   R1 glucosyl inner core oligosaccharide lipid A with laurate + UDPglucose -> R1 glucosyl glucosyl inner core oligosaccharide lipid A with laurate + H+ + UDP  (cytoplasm)
   Genes: ECBD_0103

5. LPS heptose kinase II LPS core synthesis
   ATP + heptosyl phospho heptosyl heptosyl kdo2 lipidA -> ADP + H+ + R1 inner core oligosaccharide lipid A E coli  (cytoplasm)
   Genes: ECBD_0101

6. LPS heptose kinase II LPS core synthesis
   ATP + heptosyl phospho heptosyl heptosyl kdo2 lipidA with laurate -> ADP + H+ + R1 inner core oligosaccharide lipid A E coli with laurate  (cytoplasm)
   Genes: ECBD_0101

7. phosphoethanolamine lipid IVa transport via vector periplasm to extracellular
   periplasmic lipid A binding protein + 1' Phosphoethanolamin lipidIVa -> 1' Phosphoethanolamin lipidIV LptA  (periplasm)
   Genes: (ECBD_0541 and ECBD_3775 and ECBD_3774) or (ECBD_0541 and ECBD_3775 and ECBD_3774 and ECBD_0543)

8. phosphoethanolamine lipid IVa transport via vector periplasm to extracellular
   1' Phosphoethanolamin lipidIV LptA [periplasm] -> periplasmic lipid A binding protein [periplasm] + 1' Phosphoethanolamin lipidIVa [extracellular]
   Genes: ECBD_3561 and ECBD_3010

Genes: ECBD_0541, ECBD_3775, ECBD_3774, ECBD_0543, ECBD_3561, ECBD_3010, ECBD_0102, ECBD_0103, ECBD_0101